Starch and sucrose metabolism in Homo sapiens
Subsystem of blankName (saracardoso/Metabolic_Models), a genome-scale metabolic model of Homo sapiens. It holds 38 reactions and 31 genes.

1. MAR04122, EC 1.1.1.22
   H2O + 2 NAD+ + UDP-glucose -> 3 H+ + 2 NADH + UDP-glucuronate  (cytosol)
   Genes: UGDH
   Evidence: PMID 9737970, 9850599
   KEGG R00286; MetaNetX MNXR105063

2. MAR04837, EC 3.2.1.28
   H2O + trehalose -> 2 glucose  (extracellular)
   Genes: TREH or PGGHG
   Evidence: PMID 5125320, 8222277, 8773341, 9427547
   KEGG R00010; MetaNetX MNXR95163 Closed in the default model.

3. MAR09727, EC 2.4.1.11
   UDP-glucose -> H+ + UDP + glycogen  (cytosol)
   Genes: GYS1 or GYS2 or PPP1R3C or PPP1R3B Closed in the default model.

4. MAR08568, EC 3.2.1.1
   H2O + maltodecaose -> fructose + maltononaose  (cytosol)
   Genes: LYZL1 or AMY1B or AMY1C or AMY1A or AMY2B or AMY2A
   MetaNetX MNXR103496 Closed in the default model.

5. MAR08570, EC 3.2.1.1
   2 H2O + maltononaose -> 2 fructose + maltoheptaose  (cytosol)
   Genes: LYZL1 or AMY1B or AMY1C or AMY1A or AMY2B or AMY2A
   MetaNetX MNXR158862 Closed in the default model.

6. MAR08572, EC 3.2.1.1
   H2O + maltoheptaose -> fructose + maltohexaose  (cytosol)
   Genes: LYZL1 or AMY1B or AMY1C or AMY1A or AMY2B or AMY2A
   MetaNetX MNXR103495 Closed in the default model.

7. MAR08574, EC 3.2.1.1
   H2O + maltohexaose -> fructose + maltopentaose  (cytosol)
   Genes: LYZL1 or AMY1B or AMY1C or AMY1A or AMY2B or AMY2A
   MetaNetX MNXR103491 Closed in the default model.

8. MAR08576, EC 3.2.1.1
   H2O + maltopentaose -> fructose + maltotetraose  (cytosol)
   Genes: LYZL1 or AMY1B or AMY1C or AMY1A or AMY2B or AMY2A
   MetaNetX MNXR103488 Closed in the default model.

9. MAR08578, EC 3.2.1.1
   H2O + maltotetraose -> fructose + maltotriose  (cytosol)
   Genes: LYZL1 or AMY1B or AMY1C or AMY1A or AMY2B or AMY2A
   MetaNetX MNXR103479

10. MAR08591, EC 3.2.1.20
   H2O + maltotriose -> glucose + maltose  (cytosol)
   Genes: GANC or MGAM
   MetaNetX MNXR101619 Closed in the default model.

11. MAR08582, EC 3.2.1.1
   H2O + maltose -> 2 fructose  (cytosol)
   Genes: LYZL1 or AMY1B or AMY1C or AMY1A or AMY2B or AMY2A Closed in the default model.

12. MAR08587, EC 3.2.1.20
   H2O + maltose -> 2 glucose  (cytosol)
   Genes: GANC or MGAM
   KEGG R00028; MetaNetX MNXR101350 Closed in the default model.

13. MAR08580, EC 3.2.1.1
   H2O + maltotriose -> fructose + maltose  (cytosol)
   Genes: LYZL1 or AMY1B or AMY1C or AMY1A or AMY2B or AMY2A Closed in the default model.

14. MAR08569, EC 3.2.1.1
   H2O + maltodecaose -> glucose + maltononaose  (extracellular)
   Genes: LYZL1 or AMY1B or AMY1C or AMY1A or AMY2B or AMY2A
   MetaNetX MNXR103497 Closed in the default model.

15. MAR08571, EC 3.2.1.1
   2 H2O + maltononaose -> 2 glucose + maltoheptaose  (extracellular)
   Genes: LYZL1 or AMY1B or AMY1C or AMY1A or AMY2B or AMY2A
   MetaNetX MNXR158863 Closed in the default model.

16. MAR08573, EC 3.2.1.1
   H2O + maltoheptaose -> glucose + maltohexaose  (extracellular)
   Genes: LYZL1 or AMY1B or AMY1C or AMY1A or AMY2B or AMY2A
   MetaNetX MNXR145626 Closed in the default model.

17. MAR08575, EC 3.2.1.1
   H2O + maltohexaose -> glucose + maltopentaose  (extracellular)
   Genes: LYZL1 or AMY1B or AMY1C or AMY1A or AMY2B or AMY2A
   MetaNetX MNXR101622 Closed in the default model.

18. MAR08577, EC 3.2.1.1
   H2O + maltopentaose -> glucose + maltotetraose  (extracellular)
   Genes: LYZL1 or AMY1B or AMY1C or AMY1A or AMY2B or AMY2A
   MetaNetX MNXR101621 Closed in the default model.

19. MAR08579, EC 3.2.1.1
   H2O + maltotetraose -> glucose + maltotriose  (extracellular)
   Genes: LYZL1 or AMY1B or AMY1C or AMY1A or AMY2B or AMY2A
   MetaNetX MNXR101620 Closed in the default model.

20. MAR08581, EC 3.2.1.1
   H2O + maltotriose -> glucose + maltose  (extracellular)
   Genes: LYZL1 or AMY1B or AMY1C or AMY1A or AMY2B or AMY2A Closed in the default model.

21. MAR03989, EC 3.2.1.20
   H2O + maltose -> 2 glucose  (extracellular)
   Genes: CAPN3 or GAA or GANC or MGAM
   Evidence: PMID 1885588, 2141837, 3128290, 6362728, 7358666
   KEGG R00028; MetaNetX MNXR101350 Closed in the default model.

22. MAR08592, EC 3.2.1.20
   H2O + maltotriose -> glucose + maltose  (lysosome)
   Genes: GAA
   MetaNetX MNXR101619

23. MAR08589, EC 3.2.1.20
   H2O + maltose -> 2 glucose  (lysosome)
   Genes: GAA
   KEGG R00028; MetaNetX MNXR101350

24. MAR08583, EC 3.2.1.3
   8 H2O + starch structure 1 -> 8 glucose + starch structure 2  (extracellular)
   Genes: MGAM
   KEGG R01790; MetaNetX MNXR107171, MNXR95832 Closed in the default model.

25. MAR08584, EC 3.2.1.10
   H2O + starch structure 2 -> glucose + maltose  (extracellular)
   Genes: SI
   MetaNetX MNXR102084 Closed in the default model.

26. Alpha-Amylase, Extracellular (Glygn2 -> Glygn4) (MAR00072), EC 3.2.1.1
   8 H2O + glycogenin G4G7 -> 8 glucose + Glycogen, Structure 4 (Glycogenin-1,6-{2[1,4-Glc], [1,4-Glc]})  (extracellular)
   Genes: (SLC7A9 and SLC3A1) or SLC3A2 or AMY1B or AMY1C or AMY1A or AMY2B or AMY2A
   MetaNetX MNXR95833 Closed in the default model.

27. Oligo-1, 6-Glucosidase (Glygn4 -> Glygn5), Extracellular (MAR01560), EC 3.2.1.10
   H2O + Glycogen, Structure 4 (Glycogenin-1,6-{2[1,4-Glc], [1,4-Glc]}) -> glucose + Glycogen, Structure 5 (Glycogenin-2[1,4-Glc])  (extracellular)
   Genes: SI
   MetaNetX MNXR102083 Closed in the default model.

28. Alpha, Alpha-Trehalase (MAR01812), EC 3.2.1.28
   H2O + trehalose -> 2 glucose  (cytosol)
   Genes: TREH or PGGHG
   MetaNetX MNXR95163 Closed in the default model.

29. UDPglucose Pyrophosphohydrolase (MAR02021), EC 3.6.1.45
   H2O + UDP-glucose -> 2 H+ + UMP + glucose-1-phosphate  (extracellular)
   Genes: ENPP3 or ENPP1
   Evidence: PMID 11579996, 11946484, 12429023, 12846830, 1315502, 2822037, 2848456, 3001038, 4403504, 7532398, 7860751, 8001561
   MetaNetX MNXR105070

30. MAR05395, EC 2.4.1.186
   glycogenin + 8 UDP-glucose -> glycogenin G8 + 8 H+ + 8 UDP  (cytosol)
   Genes: GYG2 or GYG1
   Evidence: PMID 12133002, 4475632, 5810070
   KEGG R03681 Closed in the default model.

31. MAR05396, EC 2.4.1.11
   glycogenin G8 + 3 UDP-glucose -> glycogenin G11 + 3 H+ + 3 UDP  (cytosol)
   Genes: GYG2 or GYS1 or GYS2 or GYG1
   Evidence: PMID 12133002, 4475632, 5810070
   MetaNetX MNXR100244 Closed in the default model.

32. MAR05397, EC 2.4.1.18
   glycogenin G11 -> glycogenin G4G7  (cytosol)
   Genes: GBE1
   Evidence: PMID 12133002, 4475632, 5810070
   MetaNetX MNXR100154 Closed in the default model.

33. MAR05398, EC 2.4.1.1
   glycogenin G4G7 + 3 Pi -> 3 glucose-1-phosphate + glycogenin G4G4  (cytosol)
   Genes: PYGM or PYGL or PYGB
   Evidence: PMID 12133002, 4475632, 5810070
   MetaNetX MNXR100265 Closed in the default model.

34. MAR08585, EC 2.7.1.106
   1,3-bisphospho-D-glycerate + glucose-1-phosphate -> 3-phospho-D-glycerate + glucose-1,6-bisphosphate  (cytosol)
   Genes: PGM2L1
   Rhea 16770, 16769; KEGG R01660; MetaNetX MNXR107111

35. MAR05399, EC 2.4.1.25
   glycogenin G4G4 -> glycogenin G7G1  (cytosol)
   Genes: AGL
   Evidence: PMID 12133002, 4475632, 5810070
   MetaNetX MNXR105467 Closed in the default model.

36. MAR05400, EC 3.2.1.33
   glycogenin G7G1 + H2O -> glucose + glycogenin G7  (cytosol)
   Genes: AGL
   Evidence: PMID 12133002, 4475632, 5810070
   MetaNetX MNXR105468 Closed in the default model.

37. MAR05401, EC 2.4.1.1
   glycogenin G7 + 7 Pi -> 7 glucose-1-phosphate + glycogenin  (cytosol)
   Genes: PYGM or PYGL or PYGB
   Evidence: PMID 12133002, 4475632, 5810070

38. Glycogen Debranching Enzyme (MAR01380), EC 3.2.1.33
   glycogenin G4G4 + H2O -> glucose + glycogenin G7  (cytosol)
   Genes: AGL
   Evidence: PMID 1374391
   MetaNetX MNXR100242

Genes: CAPN3, GAA, GANC, MGAM, UGDH, TREH, PGGHG, GYG2, GYG1, GYS1, GYS2, PPP1R3C, PPP1R3B, GBE1, PYGM, PYGL, PYGB, AGL, LYZL1, AMY1B, AMY1C, AMY1A, AMY2B, AMY2A, SI, PGM2L1, SLC7A9, SLC3A1, SLC3A2, ENPP3, ENPP1